A KEGG organism pathway
Organism: Acromyrmex echinatior (Panamanian leafcutter ant) (Eukaryotes > Animals > Insects > Hymenoptera) (part 6 of 9)
Projected from a reference pathway through KEGG orthologs, so not all of it need apply to this organism.

## Further reactions
(4R)-4-Hydroxy-2-oxoglutarate <=> L-erythro-4-Hydroxyglutamate. L-erythro-4-Hydroxyglutamate + 2-Oxoglutarate <=> (4R)-4-Hydroxy-2-oxoglutarate + L-Glutamate (R05052, EC 2.6.1.1). Catalysed by aspartate aminotransferase, cytoplasmic: Got1; aspartate aminotransferase, mitochondrial: Got2.
Pyridoxine <=> Pyridoxine phosphate. ATP + Pyridoxine <=> ADP + Pyridoxine phosphate (R01909, EC 2.7.1.35). Catalysed by pyridoxine kinase: Pdxk (105153483).
Pyridoxine <=> Pyridoxine phosphate. Pyridoxine + Orthophosphate <=> Pyridoxine phosphate + H2O (R01911, EC 3.1.3.74). Catalysed by pyridoxal phosphate phosphatase PHOSPHO2: 105149951.
Hydroxypyruvate <=> 2-Hydroxy-3-oxopropanoate (R01394, EC 5.3.1.22). Catalysed by hydroxypyruvate isomerase: Gip (105146738).
Glycine <=> L-2-Amino-3-oxobutanoic acid. Acetyl-CoA + Glycine <=> CoA + L-2-Amino-3-oxobutanoic acid (R00371, EC 2.3.1.29). Catalysed by glycine C-acetyltransferase: Gcat (105152196).
Glycine <=> L-Threonine. L-Threonine <=> Glycine + Acetaldehyde (R00751, EC 4.1.2.48). Catalysed by threonine aldolase: 105151599.
L-Threonine <=> L-2-Amino-3-oxobutanoic acid. L-Threonine + NAD+ <=> L-2-Amino-3-oxobutanoic acid + NADH + H+ (R01465, EC 1.1.1.103). Catalysed by threonine 3-dehydrogenase: Tdh (105146990).
D-Aspartate <=> Oxaloacetate. D-Aspartate + H2O + Oxygen <=> Oxaloacetate + Ammonia + Hydrogen peroxide (R00359, EC 1.4.3.1). Catalysed by D-aspartate oxidase: Daao1 (105147298).
Acetate <=> Acetyl adenylate. ATP + Acetate <=> Diphosphate + Acetyl adenylate (R00316, EC 6.2.1.1). Catalysed by acetyl-CoA synthetase: AcCoAS.
Acetyl adenylate <=> Acetyl-CoA. Acetyl adenylate + CoA <=> AMP + Acetyl-CoA (R00236, EC 6.2.1.1). Catalysed by acetyl-CoA synthetase: AcCoAS.
Acetaldehyde <=> Acetate. Acetaldehyde + NAD+ + H2O <=> Acetate + NADH + H+ (R00710, EC 1.2.1.3). Catalysed by aldehyde dehydrogenase (NAD+): 105147180, Aldh; aldehyde dehydrogenase family 7 member A1: Aldh7A1.
Acetyl phosphate <=> Acetate. Acetyl phosphate + H2O <=> Acetate + Orthophosphate (R00317, EC 3.6.1.7). Catalysed by acylphosphatase: 105145319, 105152945.
Pyruvate <=> Acetyl-CoA. Pyruvate + CoA + NAD+ <=> Acetyl-CoA + CO2 + NADH + H+ (R00209, EC 1.2.1.104). Catalysed by pyruvate dehydrogenase E1 component subunit alpha: 105144383, 105150586; pyruvate dehydrogenase E1 component subunit beta: Pdhb (105146904), 105152572; dihydrolipoyl dehydrogenase: 105146605; pyruvate dehydrogenase E2 component (dihydrolipoyllysine-residue acetyltransferase): 105146642, muc (105148134).
Pyruvate <=> (S)-Lactate. (S)-Lactate + NAD+ <=> Pyruvate + NADH + H+ (R00703, EC 1.1.1.27). Catalysed by L-lactate dehydrogenase: 105152911, 105152919, 105152920.
Pyruvate <=> L-Cysteine. L-Cysteine + H2O <=> Hydrogen sulfide + Pyruvate + Ammonia (R00782, EC 4.4.1.1, 4.4.1.13). Catalysed by kynurenine---oxoglutarate transaminase / cysteine-S-conjugate beta-lyase / glutamine---phenylpyruvate transaminase: Kyat; cystathionine gamma-lyase: Cth, 105146009.
L-Cystine <=> Thiocysteine. L-Cystine + H2O <=> Pyruvate + Ammonia + Thiocysteine (R02408, EC 4.4.1.1, 4.4.1.13). Catalysed by kynurenine---oxoglutarate transaminase / cysteine-S-conjugate beta-lyase / glutamine---phenylpyruvate transaminase: Kyat; cystathionine gamma-lyase: Cth, 105146009.
L-Cysteate <=> 3-Sulfopyruvate. L-Cysteate + 2-Oxoglutarate <=> 3-Sulfopyruvate + L-Glutamate (R02433, EC 2.6.1.1). Catalysed by aspartate aminotransferase, cytoplasmic: Got1; aspartate aminotransferase, mitochondrial: Got2.
3-Sulfinylpyruvate <=> 3-Sulfino-L-alanine. 3-Sulfino-L-alanine + 2-Oxoglutarate <=> 3-Sulfinylpyruvate + L-Glutamate (R02619, EC 2.6.1.1). Catalysed by aspartate aminotransferase, cytoplasmic: Got1; aspartate aminotransferase, mitochondrial: Got2.
3-Sulfino-L-alanine <=> L-Cysteine. L-Cysteine + Oxygen <=> 3-Sulfino-L-alanine (R00893, EC 1.13.11.20). Catalysed by cysteine dioxygenase: 105153025.
L-Cysteine + [Enzyme]-cysteine <=> [Enzyme]-S-sulfanylcysteine. [Enzyme]-cysteine + L-Cysteine <=> [Enzyme]-S-sulfanylcysteine + L-Alanine (R07460, EC 2.8.1.7). Catalysed by cysteine desulfurase: Nfs1 (105153581).
3-Sulfino-L-alanine <=> Hypotaurine. 3-Sulfino-L-alanine <=> Hypotaurine + CO2 (R02466, EC 4.1.1.15, 4.1.1.29). Catalysed by glutamate decarboxylase: Gad1; sulfinoalanine decarboxylase / aspartate 1-decarboxylase: black, 105154714, 105154715.
Taurine <=> L-Cysteate. L-Cysteate <=> Taurine + CO2 (R01682, EC 4.1.1.15, 4.1.1.29). Catalysed by glutamate decarboxylase: Gad1; sulfinoalanine decarboxylase / aspartate 1-decarboxylase: black, 105154714, 105154715.
Mercaptopyruvate <=> L-Cysteine. L-Cysteine + 2-Oxoglutarate <=> Mercaptopyruvate + Glutamate (R00896, EC 2.6.1.1). Catalysed by aspartate aminotransferase, cytoplasmic: Got1; aspartate aminotransferase, mitochondrial: Got2.
Phosphoenolpyruvate <=> Pyruvate. Nucleoside triphosphate + Pyruvate <=> NDP + Phosphoenolpyruvate (R02320, EC 2.7.1.40). Catalysed by pyruvate kinase: 105150442, 105151681.
2-Oxoglutarate <=> Succinyl-CoA. 2-Oxoglutarate + CoA + NAD+ <=> Succinyl-CoA + CO2 + NADH + H+ (R08549, EC 1.2.1.105). Catalysed by 2-oxoglutarate dehydrogenase E1 component: 105147319, Nc73EF; dihydrolipoyl dehydrogenase: 105146605; 2-oxoglutarate dehydrogenase E2 component (dihydrolipoamide succinyltransferase): 105144144.
D-Glutamate <=> D-Glutamine. D-Glutamine + H2O <=> D-Glutamate + Ammonia (R01579, EC 3.5.1.2). Catalysed by glutaminase: GLS.
2-Methylpropanoyl-CoA <=> 2-Methylprop-2-enoyl-CoA. 2-Methylpropanoyl-CoA + Acceptor <=> 2-Methylprop-2-enoyl-CoA + Reduced acceptor (R02661, EC 1.3.8.1, 1.3.8.5, 1.3.8.7). Catalysed by butyryl-CoA dehydrogenase: Arc42; acyl-CoA dehydrogenase: Mcad; short-chain 2-methylacyl-CoA dehydrogenase: 105143927.
2-Methylprop-2-enoyl-CoA <=> (S)-3-Hydroxyisobutyryl-CoA. 2-Methylprop-2-enoyl-CoA + H2O <=> (S)-3-Hydroxyisobutyryl-CoA (R04224, EC 4.2.1.17). Catalysed by enoyl-CoA hydratase: Echs1; enoyl-CoA hydratase / long-chain 3-hydroxyacyl-CoA dehydrogenase: Mtpalpha.
(S)-3-Hydroxyisobutyryl-CoA <=> (S)-3-Hydroxyisobutyrate. (S)-3-Hydroxyisobutyryl-CoA + H2O <=> CoA + (S)-3-Hydroxyisobutyrate (R05064, EC 3.1.2.4). Catalysed by 3-hydroxyisobutyryl-CoA hydrolase: 105143942, 105143943, 105143970.
(S)-3-Hydroxyisobutyrate <=> (S)-Methylmalonate semialdehyde. (S)-3-Hydroxyisobutyrate + NAD+ <=> (S)-Methylmalonate semialdehyde + NADH + H+ (R05066, EC 1.1.1.31). Catalysed by 3-hydroxyisobutyrate/3-hydroxypropionate dehydrogenase: 105148657.
(S)-Methylmalonate semialdehyde <=> Propanoyl-CoA. (S)-Methylmalonate semialdehyde + CoA + NAD+ <=> Propanoyl-CoA + CO2 + NADH + H+ (R00935, EC 1.2.1.27). Catalysed by malonate-semialdehyde dehydrogenase (acetylating) / methylmalonate-semialdehyde dehydrogenase: 105148927.
(S)-Methylmalonate semialdehyde <=> Methylmalonate. (S)-Methylmalonate semialdehyde + NAD+ + H2O <=> Methylmalonate + NADH + H+ (R03869, EC 1.2.1.3). Catalysed by aldehyde dehydrogenase (NAD+): 105147180, Aldh; aldehyde dehydrogenase family 7 member A1: Aldh7A1.
(S)-Methylmalonate semialdehyde <=> L-3-Aminoisobutanoate. L-3-Aminoisobutanoate + 2-Oxoglutarate <=> (S)-Methylmalonate semialdehyde + L-Glutamate (R04188, EC 2.6.1.22). Catalysed by 4-aminobutyrate aminotransferase / (S)-3-amino-2-methylpropionate transaminase: Gabat.
2-Methylpropanoyl-CoA <=> [Dihydrolipoyllysine-residue (2-methylpropanoyl)transferase] S-(2-methylpropanoyl)dihydrolipoyllysine. 2-Methylpropanoyl-CoA + Enzyme N6-(dihydrolipoyl)lysine <=> CoA + [Dihydrolipoyllysine-residue (2-methylpropanoyl)transferase] S-(2-methylpropanoyl)dihydrolipoyllysine (R02662, EC 2.3.1.168). Catalysed by 2-oxoisovalerate dehydrogenase E2 component (dihydrolipoyl transacylase): Dbct.
(9Z,12Z,15Z)-Octadecatrienoic acid <=> Phosphatidylcholine. Phosphatidylcholine + H2O <=> 1-Acyl-sn-glycero-3-phosphocholine + (9Z,12Z,15Z)-Octadecatrienoic acid (R07859, EC 3.1.1.4). Catalysed by secretory phospholipase A2: GXIVsPLA2 (105143368), 105145474, 105148622, 105151848, 105152084; phospholipase B1, membrane-associated: 105143063; calcium-independent phospholipase A2: iPLA2-VIA (105151653).
Phosphatidylcholine <=> Phosphatidate. Phosphatidylcholine + H2O <=> Phosphatidate + Choline (R01310, EC 3.1.4.4). Catalysed by phospholipase D1/2: Pld (105149246); phospholipase D3/4: 105147884.
Phosphatidylcholine <=> Phosphatidylserine. Phosphatidylcholine + L-Serine <=> Phosphatidylserine + Choline (R07377). Catalysed by phosphatidylserine synthase 1: l(3)77CDf (105152050).
Phenylpyruvate <=> 2-Hydroxyphenylacetate. Phenylpyruvate + Oxygen <=> 2-Hydroxyphenylacetate + CO2 (R01372, EC 1.13.11.27). Catalysed by 4-hydroxyphenylpyruvate dioxygenase: Hpd.
L-Phenylalanine <=> Phenethylamine. L-Phenylalanine <=> Phenethylamine + CO2 (R00699, EC 4.1.1.28). Catalysed by aromatic-L-amino-acid/L-tryptophan decarboxylase: 105152317, Ddc.
L-Phenylalanine <=> L-Tyrosine. Tetrahydrobiopterin + L-Phenylalanine + Oxygen <=> Dihydrobiopterin + L-Tyrosine + H2O (R01795, EC 1.14.16.1). Catalysed by phenylalanine-4-hydroxylase: Hn (105149428).
Caffeate <=> Caffeoyl-CoA. ATP + Caffeate + CoA <=> AMP + Diphosphate + Caffeoyl-CoA (R01943, EC 6.2.1.12). Catalysed by 4-coumarate--CoA ligase: 105144852, 105144853, 105147026, 105147027, 105147036, 105147243, 105149989, 105151307, 105152420, 105154308.
Ferulate <=> Feruloyl-CoA. ATP + Ferulate + CoA <=> AMP + Diphosphate + Feruloyl-CoA (R02194, EC 6.2.1.12). Catalysed by 4-coumarate--CoA ligase: 105144852, 105144853, 105147026, 105147027, 105147036, 105147243, 105149989, 105151307, 105152420, 105154308.
Sinapate <=> Sinapoyl-CoA. ATP + Sinapate + CoA <=> AMP + Diphosphate + Sinapoyl-CoA (R02221, EC 6.2.1.12). Catalysed by 4-coumarate--CoA ligase: 105144852, 105144853, 105147026, 105147027, 105147036, 105147243, 105149989, 105151307, 105152420, 105154308.
5-Hydroxyferulic acid <=> 5-Hydroxyferuloyl-CoA. 5-Hydroxyferulic acid + CoA + ATP <=> 5-Hydroxyferuloyl-CoA + AMP + Diphosphate (R06583, EC 6.2.1.12). Catalysed by 4-coumarate--CoA ligase: 105144852, 105144853, 105147026, 105147027, 105147036, 105147243, 105149989, 105151307, 105152420, 105154308.
4-Coumaryl alcohol <=> p-Hydroxyphenyl lignin (R04007, EC 1.11.1.7). Catalysed by peroxidase: Tpx-4 (105147063); peroxiredoxin 6: Prx6a (105148780).
Coniferyl alcohol <=> Guaiacyl lignin (R02596, EC 1.11.1.7). Catalysed by peroxidase: Tpx-4; peroxiredoxin 6: Prx6a.
Sinapyl alcohol <=> Syringyl lignin (R03919, EC 1.11.1.7). Catalysed by peroxidase: Tpx-4; peroxiredoxin 6: Prx6a.
2,3-Bisphospho-D-glycerate <=> 2-Phospho-D-glycerate. 2,3-Bisphospho-D-glycerate + H2O <=> 2-Phospho-D-glycerate + Orthophosphate (R09532, EC 3.1.3.80). Catalysed by multiple inositol-polyphosphate phosphatase / 2,3-bisphosphoglycerate 3-phosphatase: 105145333, 105145334, 105146329.
D-Ribulose 5-phosphate <=> D-Ribulose. ATP + D-Ribulose <=> ADP + D-Ribulose 5-phosphate (R01526, EC 2.7.1.47). Catalysed by D-ribulokinase: 105144520.
GMP <=> GDP. GDP + H2O <=> GMP + Orthophosphate (R00328, EC 3.6.1.6). Catalysed by ectonucleoside triphosphate diphosphohydrolase 5/6: 105149168; soluble calcium-activated nucleotidase 1: 105150421.
Guanosine 3'-diphosphate 5'-triphosphate <=> Guanosine 3',5'-bis(diphosphate). Guanosine 3'-diphosphate 5'-triphosphate + H2O <=> Guanosine 3',5'-bis(diphosphate) + Orthophosphate (R03409, EC 3.6.1.11). Catalysed by exopolyphosphatase: 105150676.
GDP <=> GTP. GTP + Pyruvate <=> GDP + Phosphoenolpyruvate (R00430, EC 2.7.1.40). Catalysed by pyruvate kinase: 105150442, 105151681.
GTP <=> 3',5'-Cyclic GMP. GTP <=> 3',5'-Cyclic GMP + Diphosphate (R00434, EC 4.6.1.1, 4.6.1.2). Catalysed by adenylate cyclase: ACXD (105153565); guanylate cyclase, other: 105146325, 105146326, 105151368, Gyc88E (105153088); adenylate cyclase 2: Adcy2 (105143483); adenylate cyclase 3: Ac3 (105143828); adenylate cyclase 5: 105154476; adenylate cyclase 8: Adcy8 (105145442); adenylate cyclase 9: Ac13E (105150701); adenylate cyclase 10: 105153070; guanylate cyclase soluble subunit alpha: Gycalpha99B (105146046); guanylate cyclase soluble subunit beta: Gycbeta100B (105146048); guanylate cyclase 2F: 105151608; atrial natriuretic peptide receptor 1: 105154729, 105154771.
3',5'-Cyclic GMP <=> GMP. 3',5'-Cyclic GMP + H2O <=> GMP (R01234, EC 3.1.4.17, 3.1.4.35). Catalysed by dual 3',5'-cyclic-AMP and -GMP phosphodiesterase 11: 105144031; calcium/calmodulin-dependent 3',5'-cyclic nucleotide phosphodiesterase: 105152576; retinal rod rhodopsin-sensitive cGMP 3',5'-cyclic phosphodiesterase subunit delta: 105152887; high affinity cGMP-specific 3',5'-cyclic phosphodiesterase 9: Pde9 (105146139); cGMP-specific 3',5'-cyclic phosphodiesterase, invertebrate: Pde6 (105146540).
Xanthosine 5'-phosphate <=> Xanthosine. Xanthosine 5'-phosphate + H2O <=> Xanthosine + Orthophosphate (R02719, EC 3.1.3.5). Catalysed by 5'-nucleotidase: Nt5b; 5'-nucleotidase: 105148681.
Xanthosine <=> Xanthine. Xanthosine + Orthophosphate <=> Xanthine + alpha-D-Ribose 1-phosphate (R02297, EC 2.4.2.1). Catalysed by purine-nucleoside phosphorylase: 105152966.
1,7-Dimethylxanthine <=> 1,7-Dimethyluric acid. 1,7-Dimethylxanthine + Oxygen + H2O <=> 1,7-Dimethyluric acid + Hydrogen peroxide (R07977, EC 1.17.3.2). Catalysed by xanthine dehydrogenase/oxidase: ry, 105150087, 105150088, 105150095.
dGTP <=> dGMP. dGTP + H2O <=> dGMP + Diphosphate (R01855, EC 3.6.1.-). Catalysed by XTP/dITP diphosphohydrolase: 105146993.
Deoxyguanosine <=> dGMP. ATP + Deoxyguanosine <=> ADP + dGMP (R01967, EC 2.7.1.145). Catalysed by deoxynucleoside kinase: dnk (105144858), 105146649.
Deoxyguanosine <=> dGMP. dGMP + H2O <=> Deoxyguanosine + Orthophosphate (R01968, EC 3.1.3.5, 3.1.3.89). Catalysed by 5'-nucleotidase: Nt5b; 5'-deoxynucleotidase: 105143569; 5'-nucleotidase: 105148681.
Deoxyguanosine <=> Guanine. Deoxyguanosine + Orthophosphate <=> Guanine + 2-Deoxy-D-ribose 1-phosphate (R01969, EC 2.4.2.1). Catalysed by purine-nucleoside phosphorylase: 105152966.
Dihydrofolate <=> Folate. Dihydrofolate + NAD+ <=> Folate + NADH + H+ (R02235, EC 1.5.1.3). Catalysed by dihydrofolate reductase: Dhfr.
Folate <=> Tetrahydrofolate. Tetrahydrofolate + 2 NAD+ <=> Folate + 2 NADH + 2 H+ (R00937, EC 1.5.1.3). Catalysed by dihydrofolate reductase: Dhfr.
Tetrahydrofolate <=> 10-Formyltetrahydrofolate. 10-Formyltetrahydrofolate + NADP+ + H2O <=> Tetrahydrofolate + CO2 + NADPH + H+ (R00941, EC 1.5.1.6). Catalysed by formyltetrahydrofolate dehydrogenase: 105153649.
5,10-Methylenetetrahydrofolate <=> 5-Methyltetrahydrofolate. 5-Methyltetrahydrofolate + NADP+ <=> 5,10-Methylenetetrahydrofolate + NADPH + H+ (R01224, EC 1.5.1.53). Catalysed by methylenetetrahydrofolate reductase (NADPH): 105154491.
Folinic acid <=> 5,10-Methenyltetrahydrofolate. ATP + Folinic acid + H+ <=> ADP + Orthophosphate + 5,10-Methenyltetrahydrofolate (R02301, EC 6.3.3.2). Catalysed by 5-formyltetrahydrofolate cyclo-ligase: Mthfs (105154576).
Tetrahydrofolate <=> 10-Formyltetrahydrofolate. L-Methionyl-tRNA + 10-Formyltetrahydrofolate <=> Tetrahydrofolate + N-Formylmethionyl-tRNA (R03940, EC 2.1.2.9). Catalysed by methionyl-tRNA formyltransferase: 105150011.
Tetrahydrofolate <=> 5,10-Methenyltetrahydrofolate. 5'-Phosphoribosylglycinamide + 5,10-Methenyltetrahydrofolate + H2O <=> 5'-Phosphoribosyl-N-formylglycinamide + Tetrahydrofolate (R04326, EC 2.1.2.2). Catalysed by phosphoribosylamine--glycine ligase / phosphoribosylglycinamide formyltransferase / phosphoribosylformylglycinamidine cyclo-ligase: Gart.
Folate <=> Tetrahydrofolate. Tetrahydrofolate + 2 NADP+ <=> Folate + 2 NADPH + 2 H+ (R00940, EC 1.5.1.3). Catalysed by dihydrofolate reductase: Dhfr.
Dihydrofolate <=> Folate. Dihydrofolate + NADP+ <=> Folate + NADPH + H+ (R02236, EC 1.5.1.3). Catalysed by dihydrofolate reductase: Dhfr.
Methanethiol <=> Hydrogen sulfide. Methanethiol + Oxygen + H2O <=> Hydrogen sulfide + Formaldehyde + Hydrogen peroxide (R01851, EC 1.8.3.4). Catalysed by methanethiol oxidase: 105149271.
AMP <=> Adenosine. ATP + Adenosine <=> ADP + AMP (R00185, EC 2.7.1.20). Catalysed by adenosine kinase: Adk2 (105143395), 105148481.
Adenosine <=> Adenine. Adenosine + Orthophosphate <=> Adenine + alpha-D-Ribose 1-phosphate (R01561, EC 2.4.2.1). Catalysed by purine-nucleoside phosphorylase: 105152966.
AMP <=> Adenine. AMP + Diphosphate <=> Adenine + 5-Phospho-alpha-D-ribose 1-diphosphate (R00190, EC 2.4.2.7). Catalysed by adenine phosphoribosyltransferase: Aprt (105149295).
P1,P4-Bis(5'-adenosyl)tetraphosphate <=> ATP. P1,P4-Bis(5'-adenosyl)tetraphosphate + H2O <=> ATP + AMP (R00184, EC 3.6.1.17). Catalysed by bis(5'-nucleosidyl)-tetraphosphatase: Apf (105154300).
ATP <=> 3',5'-Cyclic AMP. ATP <=> 3',5'-Cyclic AMP + Diphosphate (R00089, EC 4.6.1.1). Catalysed by adenylate cyclase: ACXD; adenylate cyclase 2: Adcy2; adenylate cyclase 3: Ac3; adenylate cyclase 5: 105154476; adenylate cyclase 8: Adcy8; adenylate cyclase 9: Ac13E; adenylate cyclase 10: 105153070.
3',5'-Cyclic AMP <=> AMP. 3',5'-Cyclic AMP + H2O <=> AMP (R00191, EC 3.1.4.17, 3.1.4.53). Catalysed by cAMP-specific phosphodiesterase 4: dnc (105145985), 105148068; dual 3',5'-cyclic-AMP and -GMP phosphodiesterase 11: 105144031; calcium/calmodulin-dependent 3',5'-cyclic nucleotide phosphodiesterase: 105152576; high affinity cAMP-specific and IBMX-insensitive 3',5'-cyclic phosphodiesterase 8: Pde8 (105148354).
dATP <=> dADP. dATP + Pyruvate <=> dADP + Phosphoenolpyruvate (R01138, EC 2.7.1.40). Catalysed by pyruvate kinase: 105150442, 105151681.
dADP <=> dAMP. ATP + dAMP <=> ADP + dADP (R01547, EC 2.7.4.3). Catalysed by adenylate kinase: 105149096, Ak2, Ak1; adenylate kinase: Ak6, 105147609; adenylate/nucleoside-diphosphate kinase: 105151561.
dAMP <=> Deoxyadenosine. dAMP + H2O <=> Deoxyadenosine + Orthophosphate (R02088, EC 3.1.3.5, 3.1.3.89). Catalysed by 5'-nucleotidase: Nt5b; 5'-deoxynucleotidase: 105143569; 5'-nucleotidase: 105148681.
Deoxyadenosine <=> Deoxyinosine. Deoxyadenosine + H2O <=> Deoxyinosine + Ammonia (R02556, EC 3.5.4.4). Catalysed by adenosine deaminase CECR1: 105143928.
Deoxyadenosine <=> Adenine. Deoxyadenosine + Orthophosphate <=> Adenine + 2-Deoxy-D-ribose 1-phosphate (R02557, EC 2.4.2.1). Catalysed by purine-nucleoside phosphorylase: 105152966.
dAMP <=> Deoxyadenosine. ATP + Deoxyadenosine <=> ADP + dAMP (R02089, EC 2.7.1.145). Catalysed by deoxynucleoside kinase: dnk, 105146649.
Sulfite <=> Sulfate. Sulfite + Oxygen + H2O <=> Sulfate + Hydrogen peroxide (R00533, EC 1.8.3.1). Catalysed by sulfite oxidase: shop (105146790).
Hydrogen sulfide <=> S-Sulfanylglutathione. Hydrogen sulfide + Glutathione + Quinone <=> S-Sulfanylglutathione + Hydroquinone (R11929, EC 1.8.5.8). Catalysed by eukaryotic sulfide quinone oxidoreductase: Sqor (105150250).
S-Sulfanylglutathione <=> Sulfite. S-Sulfanylglutathione + Oxygen + H2O <=> Glutathione + Sulfite (R08678, EC 1.13.11.18). Catalysed by sulfur dioxygenase: 105143580, sprt (105153895).
Cob(I)yrinate a,c diamide <=> Adenosyl cobyrinate a,c diamide. Cob(I)yrinate a,c diamide + ATP <=> Adenosyl cobyrinate a,c diamide + Triphosphate (R05220, EC 2.5.1.17). Catalysed by cob(I)alamin adenosyltransferase: 105146378.
1-(5'-Phosphoribosyl)-5-amino-4-imidazolecarboxamide <=> 5-Amino-4-imidazolecarboxyamide. 1-(5'-Phosphoribosyl)-5-amino-4-imidazolecarboxamide + Diphosphate <=> 5-Amino-4-imidazolecarboxyamide + 5-Phospho-alpha-D-ribose 1-diphosphate (R04378, EC 2.4.2.7). Catalysed by adenine phosphoribosyltransferase: Aprt.
Hypoxanthine <=> Deoxyinosine. Deoxyinosine + Orthophosphate <=> Hypoxanthine + 2-Deoxy-D-ribose 1-phosphate (R02748, EC 2.4.2.1). Catalysed by purine-nucleoside phosphorylase: 105152966.
IMP <=> GMP. IMP + Ammonia + NADP+ <=> GMP + NADPH + H+ (R01134, EC 1.7.1.7). Catalysed by GMP reductase: 105147829.
Dimethylallyl diphosphate <=> tRNA containing 6-isopentenyladenosine. Dimethylallyl diphosphate + tRNA adenine <=> Diphosphate + tRNA containing 6-isopentenyladenosine (R01122, EC 2.5.1.75). Catalysed by tRNA dimethylallyltransferase: 105152881.
3-Methyl-2-oxobutanoic acid <=> [Dihydrolipoyllysine-residue (2-methylpropanoyl)transferase] S-(2-methylpropanoyl)dihydrolipoyllysine. 3-Methyl-2-oxobutanoic acid + Enzyme N6-(lipoyl)lysine <=> [Dihydrolipoyllysine-residue (2-methylpropanoyl)transferase] S-(2-methylpropanoyl)dihydrolipoyllysine + CO2 (R01701, EC 1.2.4.4). Catalysed by 2-oxoisovalerate dehydrogenase E1 component subunit alpha: BckdhA; 2-oxoisovalerate dehydrogenase E1 component subunit beta: BckdhB.
2-Oxobutanoate <=> 2-(alpha-Hydroxypropyl)thiamine diphosphate. 2-Oxobutanoate + Thiamin diphosphate <=> 2-(alpha-Hydroxypropyl)thiamine diphosphate + CO2 (R10996, EC 1.2.4.4). Catalysed by 2-oxoisovalerate dehydrogenase E1 component subunit alpha: BckdhA; 2-oxoisovalerate dehydrogenase E1 component subunit beta: BckdhB.
2-(alpha-Hydroxypropyl)thiamine diphosphate <=> Enzyme N6-(S-propyldihydrolipoyl)lysine. 2-(alpha-Hydroxypropyl)thiamine diphosphate + Enzyme N6-(lipoyl)lysine <=> Enzyme N6-(S-propyldihydrolipoyl)lysine + Thiamin diphosphate (R10997, EC 1.2.4.4). Catalysed by 2-oxoisovalerate dehydrogenase E1 component subunit alpha: BckdhA; 2-oxoisovalerate dehydrogenase E1 component subunit beta: BckdhB.
(S)-3-Methyl-2-oxopentanoic acid <=> [Dihydrolipoyllysine-residue (2-methylpropanoyl)transferase] S-(2-methylbutanoyl)dihydrolipoyllysine. (S)-3-Methyl-2-oxopentanoic acid + Enzyme N6-(lipoyl)lysine <=> [Dihydrolipoyllysine-residue (2-methylpropanoyl)transferase] S-(2-methylbutanoyl)dihydrolipoyllysine + CO2 (R04225, EC 1.2.4.4). Catalysed by 2-oxoisovalerate dehydrogenase E1 component subunit alpha: BckdhA; 2-oxoisovalerate dehydrogenase E1 component subunit beta: BckdhB.
(S)-2-Methylbutanoyl-CoA <=> [Dihydrolipoyllysine-residue (2-methylpropanoyl)transferase] S-(2-methylbutanoyl)dihydrolipoyllysine. (S)-2-Methylbutanoyl-CoA + Enzyme N6-(dihydrolipoyl)lysine <=> CoA + [Dihydrolipoyllysine-residue (2-methylpropanoyl)transferase] S-(2-methylbutanoyl)dihydrolipoyllysine (R03174, EC 2.3.1.168). Catalysed by 2-oxoisovalerate dehydrogenase E2 component (dihydrolipoyl transacylase): Dbct.
D-Fructose <=> D-Fructose 6-phosphate. ATP + D-Fructose <=> ADP + D-Fructose 6-phosphate (R00760, EC 2.7.1.1). Catalysed by hexokinase: Hex-A, 105150471.
D-Fructose <=> D-Fructose 1-phosphate. ATP + D-Fructose <=> ADP + D-Fructose 1-phosphate (R00866, EC 2.7.1.3). Catalysed by ketohexokinase: 105146862.
D-Fructose 1-phosphate <=> Glycerone phosphate. D-Fructose 1-phosphate <=> Glycerone phosphate + D-Glyceraldehyde (R02568, EC 4.1.2.13). Catalysed by fructose-bisphosphate aldolase, class I: Ald1.
alpha-D-Glucose <=> beta-D-Glucose (R01602, EC 5.1.3.3). Catalysed by aldose 1-epimerase: 105149923, 105152101, 105154543.
beta-D-Glucose <=> beta-D-Glucose 6-phosphate. ATP + beta-D-Glucose <=> ADP + beta-D-Glucose 6-phosphate (R01600, EC 2.7.1.1). Catalysed by hexokinase: Hex-A, 105150471.
beta-D-Glucose <=> beta-D-Glucose 6-phosphate. beta-D-Glucose + ADP <=> beta-D-Glucose 6-phosphate + AMP (R09086, EC 2.7.1.147). Catalysed by ADP-dependent glucokinase: 105145579.
CMP <=> Cytidine. CMP + H2O <=> Cytidine + Orthophosphate (R00511, EC 3.1.3.5, 3.1.3.91). Catalysed by 5'-nucleotidase: Nt5b; 5'-nucleotidase: 105148681; 7-methylguanosine nucleotidase: 105153958.
Cytidine <=> Uridine. Cytidine + H2O <=> Uridine + Ammonia (R01878, EC 3.5.4.5). Catalysed by cytidine deaminase: 105152847.
Uracil <=> Pseudouridine 5'-phosphate. Uracil + D-Ribose 5-phosphate <=> Pseudouridine 5'-phosphate + H2O (R01055, EC 4.2.1.70). Catalysed by pseudouridylate synthase / pseudouridine kinase: 105151022.
CMP <=> Cytidine. ATP + Cytidine <=> ADP + CMP (R00513, EC 2.7.1.48). Catalysed by uridine kinase: Uck (105149636), 105154178.
CMP <=> Cytidine. UTP + Cytidine <=> UDP + CMP (R00516). Catalysed by uridine kinase: Uck, 105154178.
CMP <=> Cytidine. GTP + Cytidine <=> GDP + CMP (R00517, EC 2.7.1.48). Catalysed by uridine kinase: Uck, 105154178.
CMP <=> Cytidine. dATP + Cytidine <=> dADP + CMP (R01548). Catalysed by uridine kinase: Uck, 105154178.
CMP <=> Cytidine. dGTP + Cytidine <=> dGDP + CMP (R02091). Catalysed by uridine kinase: Uck, 105154178.
CMP <=> Cytidine. dCTP + Cytidine <=> dCDP + CMP (R02371). Catalysed by uridine kinase: Uck, 105154178.
CMP <=> Cytidine. dUTP + Cytidine <=> dUDP + CMP (R02372). Catalysed by uridine kinase: Uck, 105154178.
CDP <=> CMP. ATP + CMP <=> ADP + CDP (R00512, EC 2.7.4.14). Catalysed by UMP-CMP kinase: Dak1.
dUDP <=> dUMP. ATP + dUMP <=> ADP + dUDP (R02098, EC 2.7.4.9). Catalysed by dTMP kinase: 105148803.
dUMP <=> dCMP. dCMP + H2O <=> dUMP + Ammonia (R01663, EC 3.5.4.12). Catalysed by dCMP deaminase: 105146060.
D-Proline <=> 1-Pyrroline-2-carboxylate. D-Proline + Oxygen <=> 1-Pyrroline-2-carboxylate + Hydrogen peroxide (R02894, EC 1.4.3.3). Catalysed by D-amino-acid oxidase: 105145415.
L-Serine <=> L-Cysteine. L-Serine + Hydrogen sulfide <=> L-Cysteine + H2O (R00891, EC 4.2.1.22). Catalysed by cystathionine beta-synthase: Cbs.
L-Serine <=> 5,10-Methylenetetrahydromethanopterin. L-Serine + 5,6,7,8-Tetrahydromethanopterin <=> 5,10-Methylenetetrahydromethanopterin + Glycine + H2O (R09099, EC 2.1.2.1). Catalysed by glycine hydroxymethyltransferase: Shmt.
UDP-N-acetyl-alpha-D-glucosamine <=> Chitin. UDP-N-acetyl-alpha-D-glucosamine + Chitin <=> UDP + Chitin (R02335, EC 2.4.1.16). Catalysed by chitin synthase: kkv (105145297), 105154781.
Chitin <=> N-Acetyl-D-glucosamine. Chitin + H2O <=> N-Acetyl-D-glucosamine + Chitin (R01206, EC 3.2.1.14). Catalysed by chitinase: 105143323, 105146409, 105146762, 105147384, Cht7 (105150325), 105150672, 105152841, Idgf4 (105153674).
Chitin <=> Chitobiose. Chitin + H2O <=> Chitobiose + Chitin (R02334, EC 3.2.1.14). Catalysed by chitinase: 105143323, 105146409, 105146762, 105147384, Cht7, 105150672, 105152841, Idgf4.
Chitobiose <=> N-Acetyl-D-glucosamine. Chitobiose + H2O <=> 2 N-Acetyl-D-glucosamine (R00022, EC 3.2.1.52). Catalysed by hexosaminidase: Hexo1, 105153057.
Uroporphyrinogen I <=> Coproporphyrinogen I. Uroporphyrinogen I <=> Coproporphyrinogen I + 4 CO2 (R04972, EC 4.1.1.37). Catalysed by uroporphyrinogen decarboxylase: Urod.
Heme <=> Biliverdin. Heme + 3 [Reduced NADPH---hemoprotein reductase] + 3 Oxygen <=> Biliverdin + CO + Fe2+ + 3 [Oxidized NADPH---hemoprotein reductase] + 3 H2O (R00311, EC 1.14.14.18). Catalysed by heme oxygenase 2: Ho (105154734).
Heme <=> Cytochrome c. Cytochrome c <=> Apocytochrome c + Heme (R02480, EC 4.4.1.17). Catalysed by cytochrome c heme-lyase: Cchl (105151758).
Heme <=> Heme O. Heme + H2O + trans,trans-Farnesyl diphosphate <=> Heme O + Diphosphate (R07411, EC 2.5.1.141). Catalysed by heme o synthase: Cox10 (105154371).
Heme O <=> Heme A. Heme O + H2O + 2 Acceptor <=> Heme A + 2 Reduced acceptor (R07412, EC 1.17.99.9). Catalysed by heme a synthase: 105149121.
L-Proline <=> Hydroxyproline. L-Proline + 2-Oxoglutarate + Oxygen <=> Hydroxyproline + Succinate + CO2 (R01252, EC 1.14.11.2). Catalysed by prolyl 4-hydroxylase: PH4alphaEFB (105144468).
Hydroxyproline <=> L-1-Pyrroline-3-hydroxy-5-carboxylate. Hydroxyproline + NAD+ <=> L-1-Pyrroline-3-hydroxy-5-carboxylate + NADH + H+ (R03291, EC 1.5.1.2). Catalysed by pyrroline-5-carboxylate reductase: 105144466, P5cr.
Hydroxyproline <=> L-1-Pyrroline-3-hydroxy-5-carboxylate. Hydroxyproline + NADP+ <=> L-1-Pyrroline-3-hydroxy-5-carboxylate + NADPH + H+ (R03293, EC 1.5.1.2). Catalysed by pyrroline-5-carboxylate reductase: 105144466, P5cr.
alpha-D-Ribose 1-phosphate <=> D-Ribose 5-phosphate (R01057, EC 5.4.2.2, 5.4.2.7). Catalysed by phosphoglucomutase: Pgm1; phosphoglucomutase / phosphopentomutase: Pgm2a.
UMP <=> Uridine. UMP + H2O <=> Uridine + Orthophosphate (R00963, EC 3.1.3.5). Catalysed by 5'-nucleotidase: Nt5b; 5'-nucleotidase: 105148681.
UMP <=> Uridine. UTP + Uridine <=> UDP + UMP (R00967). Catalysed by uridine kinase: Uck, 105154178.
UMP <=> Uridine. GTP + Uridine <=> GDP + UMP (R00968, EC 2.7.1.48). Catalysed by uridine kinase: Uck, 105154178.
UMP <=> Uridine. ITP + Uridine <=> IDP + UMP (R00970). Catalysed by uridine kinase: Uck, 105154178.
UMP <=> Uridine. dGTP + Uridine <=> dGDP + UMP (R01880). Catalysed by uridine kinase: Uck, 105154178.
UMP <=> Uridine. dTTP + Uridine <=> dTDP + UMP (R02097). Catalysed by uridine kinase: Uck, 105154178.
UMP <=> Uridine. dCTP + Uridine <=> dCDP + UMP (R02327). Catalysed by uridine kinase: Uck, 105154178.
UMP <=> Uridine. dUTP + Uridine <=> dUDP + UMP (R02332). Catalysed by uridine kinase: Uck, 105154178.
Riboflavin <=> FMN. FMN + H2O <=> Riboflavin + Orthophosphate (R00548, EC 3.1.3.2). Catalysed by low molecular weight phosphotyrosine protein phosphatase: 105153930, 105153931; lysosomal acid phosphatase: 105143261, 105144875.
Thiamin diphosphate <=> Thiamin monophosphate. Thiamin diphosphate + H2O <=> Thiamin monophosphate + Orthophosphate (R00615, EC 3.6.1.15). Catalysed by nucleoside-triphosphatase: 105150645.
Thiamin diphosphate <=> Thiamin triphosphate. Thiamin diphosphate + ADP <=> Thiamin triphosphate + AMP (R11319, EC 2.7.4.3). Catalysed by adenylate kinase: 105149096, Ak2, Ak1.

The pathway described above: Metabolic pathways - Acromyrmex echinatior (Panamanian leafcutter ant)
KEGG pathway aec01100
